SRR9220228.asm1 (Gibbons-Lab/2021_microbiome_course_data): One carbon pool by folate
Organism: an organism or community that the file does not name
3 reactions and 5 genes.
The model file names no subsystems; reactions are grouped by the subsystem or pathway that their identifiers have in BiGG, VMH, KEGG or MetaCyc, so a group may be only a fragment of its pathway.

1. Dihydrofolate reductase (NAD+), EC 1.5.1.3
   7,8-Dihydrofolate + H+ + NADH => NAD+ + 5,6,7,8-Tetrahydrofolate  (cytosol)
   Genes: k141_252_83 or k141_412_140
   KEGG R00936; MetaNetX MNXR97402

2. Glycine cleavage complex, EC 2.1.2.10
   S Aminomethyldihydrolipoylprotein CH6NS2X + 5,6,7,8-Tetrahydrofolate => Dihydrolipolprotein H2S2X + 5,10-Methylenetetrahydrofolate + Ammonium  (cytosol)
   Genes: k141_485_7 or (k141_485_6 and k141_485_7)
   KEGG R04125; MetaNetX MNXR100068

3. FGFT_1
   N1-(5-Phospho-D-ribosyl)glycinamide + H2O + 5,10-Methenyltetrahydrofolate => N2-Formyl-N1-(5-phospho-D-ribosyl)glycinamide + 2 H+ + 5,6,7,8-Tetrahydrofolate  (cytosol)
   Genes: k141_229_89